Vitamin B12 metabolism in Escherichia coli DEC4C
Subsystem of AGORA2 Escherichia coli DEC4C, a genome-scale metabolic model of Escherichia coli DEC4C, version 2.01. It holds 21 reactions and 12 genes.

1. adenosylcobinamide amidohydrolase, EC 3.5.1.90
   adenosyl-cobyric acid + 1-Aminopropan-2-ol <=> Adenosyl cobinamide + H2O  (cytosol)
   Genes: WP_001322278.1

2. Adenosyl cobinamide kinase, EC 2.7.1.156
   Adenosyl cobinamide + ATP => Adenosyl cobinamide phosphate + ADP + H+  (cytosol)
   Genes: BC28_RS13400 or (WP_000951872.1 or BC28_RS00760)

3. Adenosyl cobinamide phosphate guanyltransferase, EC 2.7.1.156
   Adenosyl cobinamide phosphate + GTP + H+ => Adenosine-GDP-cobinamide + Diphosphate  (cytosol)
   Genes: BC28_RS13400

4. Adenosylcobalamin 5-phosphate synthase, EC 3.1.3.73
   Adenosine-GDP-cobinamide + N1-(alpha-D-ribosyl)-5,6-dimethylbenzimidazole => Adenosylcobalamin + GMP + H+  (cytosol)
   Genes: BC28_RS13405

5. cob(I)alamin adenosyltransferase, EC 2.5.1.17
   ATP + Cob(I)alamin + H+ <=> Adenosylcobalamin + triphosphate(5-)  (cytosol)

6. Cobinamide adenyltransferase, EC 2.5.1.17
   ATP + Cobinamide + H+ <=> Adenosyl cobinamide + triphosphate(5-)  (cytosol)
   Genes: BC28_RS22135 or BC28_RS16015

7. Adenosyl cobinamide kinase (GTP), EC 2.7.1.156
   Adenosyl cobinamide + GTP => Adenosyl cobinamide phosphate + GDP + H+  (cytosol)
   Genes: BC28_RS13400 or (BC28_RS00760 or WP_000951872.1)

8. precorrin-4 C11-methyltransferase, EC 2.1.1.133
   S-Adenosyl-L-methionine + cobalt-precorrin 4 => S-Adenosyl-L-homocysteine + cobalt-precorrin 5 + H+  (cytosol)

9. S adenosyl L methionine precorrin 1 C methyltransferase
   S-Adenosyl-L-methionine + Precorrin 1 <=> S-Adenosyl-L-homocysteine + dihydrosirohydrochlorin  (cytosol)
   Genes: BC28_RS07170

10. S adenosyl L methionine uroporphyrinogen III C methyltransferase
   S-Adenosyl-L-methionine + Uroporphyrinogen III <=> S-Adenosyl-L-homocysteine + H+ + Precorrin 1  (cytosol)
   Genes: BC28_RS07170

11. sirohydrochlorin dehydrogenase (NAD), EC 1.3.1.76, 2.1.1.107
   dihydrosirohydrochlorin + NAD+ => H+ + NADH + sirohydrochlorin  (cytosol)

12. sirohydrochlorin ferrochelatase, EC 2.1.1.107, 1.3.1.76, 4.99.1.4
   Fe2+ + sirohydrochlorin => 3 H+ + Siroheme  (cytosol)
   Genes: BC28_RS07170

13. precorrin-5 C1-methyltransferase, EC 2.1.1.-
   S-Adenosyl-L-methionine + cobalt-precorrin 5 + H2O => Acetaldehyde + S-Adenosyl-L-homocysteine + cobalt-precorrin 6 + H+  (cytosol)

14. precorrin-8X methylmutase, EC 5.4.1.2
   cobalt-precorrin 8 <=> Cobyrinate  (cytosol)
   Genes: BC28_RS22315

15. Oxygen Independent coproporphyrinogen-III oxidase, EC 1.3.99.22
   2 S-Adenosyl-L-methionine + Coproporphyrinogen III => 2 CO2 + 2 5-Deoxyadenosine + 2 L-methionine + Protoporphyrinogen IX  (cytosol)
   Genes: BC28_RS04235

16. protoporphyrinogen oxidase (anaerobic), EC 1.3.3.4
   3 Fumarate + Protoporphyrinogen IX => Protoporphyrin + 3 Succinate  (cytosol)
   Genes: BC28_RS04330

17. cob(II)yrinic acid a,c-diamide reductase, EC 1.16.8.1
   2 Cob(II)yrinate a,c diamide + NADH => 2 Cob(I)yrinate a,c diamide + H+ + NAD+  (cytosol)

18. cob(I)yrinic acid a,c-diamide adenosyltransferase, EC 2.5.1.17
   ATP + Cob(I)yrinate a,c diamide + H+ => Adenosyl cobyrinate diamide + triphosphate(5-)  (cytosol)
   Genes: BC28_RS16015 or BC28_RS22135

19. L threonine kinase, EC 2.7.1.177
   ATP + L-threonine => ADP + H+ + L-Threonine O-3-phosphate  (cytosol)

20. precorrin-8X methylmutase, EC 5.4.1.2
   H+ + Precorrin 8 => Hydrogenobyrinate  (cytosol)
   Genes: BC28_RS22315

21. alpha-ribazole 5-phosphate phosphatase, EC 3.1.3.-
   N1-(5-Phospho-alpha-D-ribosyl)-5,6-dimethylbenzimidazole + H2O => phosphate + N1-(alpha-D-ribosyl)-5,6-dimethylbenzimidazole  (cytosol)
   Genes: BC28_RS22540

Genes: BC28_RS13400, WP_001322278.1, WP_000951872.1, BC28_RS00760, BC28_RS13405, BC28_RS22135, BC28_RS16015, BC28_RS22315, BC28_RS04235, BC28_RS07170, BC28_RS04330, BC28_RS22540